AC (cumbof/muODE): 4-hydroxyphenylpyruvate biosynthesis
Organism: an organism or community that the file does not name
12 reactions and 4 genes.

1. methionine aminotransferase (rxn11208_c0), EC 2.6.1.1, 2.6.1.57, 2.6.1.5, 2.6.1.27
   L-Tyrosine + 4-methylthio 2-oxobutyrate ⇌ L-Methionine + p-hydroxyphenylpyruvate  (cytosol)
   Genes: CP102254_1_1375 or CP102254_1_2541 or CP102254_1_405 or CP102254_1_563

2. 2-keto-4-methylthiobutyrate transamination (rxn05108_c0), EC 2.6.1.1, 2.6.1.57, 2.6.1.27
   L-Glutamate + 4-methylthio 2-oxobutyrate ⇌ 2-Oxoglutarate + L-Methionine  (cytosol)
   Genes: CP102254_1_1375 or CP102254_1_2541 or CP102254_1_405 or CP102254_1_563

3. L-Aspartate:2-oxoglutarate aminotransferase (rxn00260_c0), EC 2.6.1.1, 2.6.1.57, 2.6.1.27
   2-Oxoglutarate + L-Aspartate ⇌ L-Glutamate + Oxaloacetate  (cytosol)
   Genes: CP102254_1_1375 or CP102254_1_2541 or CP102254_1_405 or CP102254_1_563

4. L-Tryptophan:2-oxoglutarate aminotransferase (rxn00483_c0), EC 2.6.1.1, 2.6.1.57, 2.6.1.27
   2-Oxoglutarate + L-Tryptophan ⇌ L-Glutamate + Indolepyruvate  (cytosol)
   Genes: CP102254_1_1375 or CP102254_1_2541 or CP102254_1_405 or CP102254_1_563

5. L-Phenylalanine:2-oxoglutarate aminotransferase (rxn00493_c0), EC 2.6.1.1, 2.6.1.57, 2.6.1.27
   2-Oxoglutarate + L-Phenylalanine ⇌ L-Glutamate + Phenylpyruvate  (cytosol)
   Genes: CP102254_1_1375 or CP102254_1_2541 or CP102254_1_405 or CP102254_1_563

6. L-Tyrosine:2-oxoglutarate aminotransferase (rxn00527_c0), EC 2.6.1.1, 2.6.1.57, 2.6.1.27
   2-Oxoglutarate + L-Tyrosine ⇌ L-Glutamate + p-hydroxyphenylpyruvate  (cytosol)
   Genes: CP102254_1_1375 or CP102254_1_2541 or CP102254_1_405 or CP102254_1_563

7. L-Cysteine:2-oxoglutarate aminotransferase (rxn00647_c0), EC 2.6.1.1, 2.6.1.57, 2.6.1.27
   2-Oxoglutarate + L-Cysteine ⇌ L-Glutamate + Mercaptopyruvate  (cytosol)
   Genes: CP102254_1_1375 or CP102254_1_2541 or CP102254_1_405 or CP102254_1_563

8. L-Cysteate:2-oxoglutarate aminotransferase (rxn01757_c0), EC 2.6.1.1, 2.6.1.57, 2.6.1.27
   2-Oxoglutarate + L-Cysteate ⇌ L-Glutamate + 3-Sulfopyruvate  (cytosol)
   Genes: CP102254_1_1375 or CP102254_1_2541 or CP102254_1_405 or CP102254_1_563

9. 3-Sulfino-L-alanine:2-oxoglutarate aminotransferase (rxn01906_c0), EC 2.6.1.1, 2.6.1.57, 2.6.1.27
   2-Oxoglutarate + 3-Sulfinoalanine ⇌ L-Glutamate + 3-Sulfinopyruvate  (cytosol)
   Genes: CP102254_1_1375 or CP102254_1_2541 or CP102254_1_405 or CP102254_1_563

10. 5-Hydroxy-L-tryptophan:2-oxoglutarate aminotransferase (rxn01947_c0), EC 2.6.1.1, 2.6.1.57, 2.6.1.27
   2-Oxoglutarate + 5-Hydroxy-L-tryptophan ⇌ L-Glutamate + 5-Hydroxyindolepyruvate  (cytosol)
   Genes: CP102254_1_1375 or CP102254_1_2541 or CP102254_1_405 or CP102254_1_563

11. L-erythro-4-Hydroxyglutamate:2-oxoglutarate aminotransferase (rxn15507_c0), EC 2.6.1.1, 2.6.1.57, 2.6.1.27
   2-Oxoglutarate + (2S,4R)-2-amino-4-hydroxypentanedioate ⇌ L-Glutamate + (2R)-2-hydroxy-4-oxopentanedioate  (cytosol)
   Genes: CP102254_1_1375 or CP102254_1_2541 or CP102254_1_405 or CP102254_1_563

12. L-arogenate:2-oxoglutarate aminotransferase (rxn01270_c0), EC 2.6.1.1, 2.6.1.57, 2.6.1.27
   Oxaloacetate + Pretyrosine ⇌ L-Aspartate + Prephenate  (cytosol)
   Genes: CP102254_1_1375 or CP102254_1_2541 or CP102254_1_405 or CP102254_1_563